Metabolic pathways - Clostridioides difficile 630Derm (part 4 of 6)
KEGG pathway pdf01100
Organism: Clostridioides difficile 630Derm (Prokaryotes > Bacteria > Clostridia > Clostridioides)
Genes are placed on KEGG's reference pathway by orthology. The organism may not use every step.

[Further reactions]
  Propenoyl-CoA <=> Propanoyl-CoA. Propanoyl-CoA + NADP+ <=> Propenoyl-CoA + NADPH + H+ (R00919, EC 1.3.1.-). Catalysed by acrylyl-CoA reductase (NADPH): CD630DERM_28430.
  Succinyl-CoA <=> Succinate semialdehyde. Succinyl-CoA + NADPH + H+ <=> Succinate semialdehyde + NADP+ + CoA (R09280, EC 1.2.1.76). Catalysed by succinate-semialdehyde dehydrogenase: sucD (CD630DERM_23420).
  4-Hydroxybutyryl-CoA <=> Crotonoyl-CoA. 4-Hydroxybutyryl-CoA <=> Crotonoyl-CoA + H2O (R10782, EC 4.2.1.120). Catalysed by 4-hydroxybutyryl-CoA dehydratase / vinylacetyl-CoA-Delta-isomerase: abfD (CD630DERM_23410).
  Acetaldehyde <=> Acetyl-CoA. Acetaldehyde + CoA + NAD+ <=> Acetyl-CoA + NADH + H+ (R00228, EC 1.2.1.10). Catalysed by acetaldehyde dehydrogenase (acetylating): eutE (CD630DERM_19170); acetaldehyde dehydrogenase / alcohol dehydrogenase: adhE (CD630DERM_03340), adhE1 (CD630DERM_29660).
  Pyruvate <=> Phosphoenolpyruvate. ATP + Pyruvate + Orthophosphate <=> AMP + Phosphoenolpyruvate + Diphosphate (R00206, EC 2.7.9.1). Catalysed by pyruvate, orthophosphate dikinase: ppdK (CD630DERM_24100).
  Pyruvate <=> Oxaloacetate. ATP + Pyruvate + HCO3- <=> ADP + Orthophosphate + Oxaloacetate (R00344, EC 6.4.1.1). Catalysed by pyruvate carboxylase: pycA (CD630DERM_00210).
  2-Oxoglutarate + Acetyl-CoA <=> (R)-2-Hydroxybutane-1,2,4-tricarboxylate. Acetyl-CoA + H2O + 2-Oxoglutarate <=> (R)-2-Hydroxybutane-1,2,4-tricarboxylate + CoA (R00271, EC 2.3.3.14). Catalysed by homocitrate synthase NifV: aksA (CD630DERM_08320).
  2-Oxoglutarate <=> L-Glutamate. L-Glutamate + NADP+ + H2O <=> 2-Oxoglutarate + Ammonia + NADPH + H+ (R00248, EC 1.4.1.13). Catalysed by glutamate synthase (NADPH) small chain: aspB1 (CD630DERM_15370).
  5'-Methylthioadenosine <=> 5-Methylthio-D-ribose. 5'-Methylthioadenosine + H2O <=> Adenine + 5-Methylthio-D-ribose (R01401, EC 3.2.2.9). Catalysed by adenosylhomocysteine nucleosidase: mtnN.
  5'-Methylthioadenosine <=> S-Methyl-5-thio-D-ribose 1-phosphate. 5'-Methylthioadenosine + Orthophosphate <=> Adenine + S-Methyl-5-thio-D-ribose 1-phosphate (R01402, EC 2.4.2.28). Catalysed by purine-nucleoside/S-methyl-5'-thioadenosine phosphorylase / adenosine deaminase: CD630DERM_26390.
  4-Methylthio-2-oxobutanoic acid <=> L-Methionine. 4-Methylthio-2-oxobutanoic acid + L-Glutamate <=> L-Methionine + 2-Oxoglutarate (R07396, EC 2.6.1.57). Catalysed by aromatic-amino-acid transaminase: CD630DERM_23820.
  L-Lysine <=> D-Lysine (R00460, EC 5.1.1.10). Catalysed by amino-acid racemase: racX (CD630DERM_20280), CD630DERM_22540.
  L-2-Aminoadipate <=> 2-Oxoadipate. L-2-Aminoadipate + 2-Oxoglutarate <=> 2-Oxoadipate + L-Glutamate (R01939, EC 2.6.1.39). Catalysed by 2-aminoadipate transaminase: CD630DERM_24240, CD630DERM_36640.
  Glycine <=> L-Serine. 5,10-Methylenetetrahydrofolate + Glycine + H2O <=> Tetrahydrofolate + L-Serine (R00945, EC 2.1.2.1). Catalysed by glycine hydroxymethyltransferase: glyA (CD630DERM_27260), glyA1 (CD630DERM_28340).
  D-Glycerate <=> 2-Phospho-D-glycerate. D-Glycerate + ATP <=> 2-Phospho-D-glycerate + ADP (R08572, EC 2.7.1.165). Catalysed by glycerate 2-kinase: garK (CD630DERM_30840).
  alpha-D-Glucose 6-phosphate <=> beta-D-Glucose 6-phosphate (R02739, EC 5.3.1.9). Catalysed by glucose-6-phosphate isomerase: pgi.
  2-Phosphoglycolate <=> Glycolate. 2-Phosphoglycolate + H2O <=> Glycolate + Orthophosphate (R01334, EC 3.1.3.18). Catalysed by phosphoglycolate phosphatase: CD630DERM_25730, CD630DERM_36050.
  Glyoxylate + L-Glutamate <=> 2-Oxoglutarate + Glycine. Glycine + 2-Oxoglutarate <=> Glyoxylate + L-Glutamate (R00372, EC 2.6.1.-). Catalysed by 2-aminoadipate transaminase: CD630DERM_24240, CD630DERM_36640.
  Glyoxylate <=> Glycine. L-Alanine + Glyoxylate <=> Pyruvate + Glycine (R00369, EC 2.6.1.-). Catalysed by 2-aminoadipate transaminase: CD630DERM_24240, CD630DERM_36640.
  Uridine <=> alpha-D-Ribose 1-phosphate. Uridine + Orthophosphate <=> Uracil + alpha-D-Ribose 1-phosphate (R01876, EC 2.4.2.2). Catalysed by pyrimidine-nucleoside phosphorylase: pdp (CD630DERM_12250); purine/pyrimidine-nucleoside phosphorylase: CD630DERM_16600.
  N6-Acetyl-LL-2,6-diaminoheptanedioate <=> LL-2,6-Diaminoheptanedioate. N6-Acetyl-LL-2,6-diaminoheptanedioate + H2O <=> Acetate + LL-2,6-Diaminoheptanedioate (R02733, EC 3.5.1.47). Catalysed by N-acetyldiaminopimelate deacetylase: CD630DERM_32210.
  UDP-glucose <=> UDP-glucuronate. UDP-glucose + H2O + 2 NAD+ <=> UDP-glucuronate + 2 NADH + 2 H+ (R00286, EC 1.1.1.22). Catalysed by UDPglucose 6-dehydrogenase: rkpK (CD630DERM_27710).
  Xylitol <=> D-Xylulose. Xylitol + NAD+ <=> D-Xylulose + NADH + H+ (R01896, EC 1.1.1.14). Catalysed by L-iditol 2-dehydrogenase: CD630DERM_04900, CD630DERM_22790, CD630DERM_23230, CD630DERM_23240.
  D-Xylulose <=> D-Xylulose 5-phosphate. ATP + D-Xylulose <=> ADP + D-Xylulose 5-phosphate (R01639, EC 2.7.1.17). Catalysed by xylulokinase: xylB (CD630DERM_30650).
  (3S)-3-Hydroxyadipyl-CoA <=> 3-Oxoadipyl-CoA. (3S)-3-Hydroxyadipyl-CoA + NAD+ <=> 3-Oxoadipyl-CoA + NADH + H+ (R06941, EC 1.1.1.157). Catalysed by 3-hydroxybutyryl-CoA dehydrogenase: hbd (CD630DERM_10580).
  Oxaloacetate <=> L-Aspartate. L-Aspartate + 2-Oxoglutarate <=> Oxaloacetate + L-Glutamate (R00355, EC 2.6.1.1). Catalysed by aspartate aminotransferase: aspC, aspB; aspartate aminotransferase: CD630DERM_28280.
  CO2 <=> Formylmethanofuran. Formylmethanofuran + 2 Oxidized ferredoxin + H2O <=> Methanofuran + 2 Reduced ferredoxin + CO2 + 2 H+ (R03015, EC 1.2.7.12). Catalysed by formylmethanofuran dehydrogenase subunit E: CD630DERM_01720.
  N-Acetyl-L-citrulline <=> L-Citrulline. N-Acetyl-L-citrulline + H2O <=> Acetate + L-Citrulline (R09107, EC 3.5.1.16). Catalysed by acetylornithine deacetylase: argE.
  Anthraniloyl-CoA <=> 2-Methylquinolin-4-ol. Anthraniloyl-CoA + 2 Malonyl-CoA <=> 2-Methylquinolin-4-ol + 3 CO2 + 3 CoA (R12049, EC 2.3.1.-). Catalysed by acyl carrier protein: acpP (CD630DERM_10620), acpP1 (CD630DERM_11830).
  Acetyl-CoA <=> 5-Methyl-5,6,7,8-tetrahydromethanopterin. Acetyl-CoA + 5,6,7,8-Tetrahydromethanopterin <=> CoA + 5-Methyl-5,6,7,8-tetrahydromethanopterin + CO (R09096). Catalysed by acetyl-CoA decarbonylase/synthase, CODH/ACS complex subunit delta: CD630DERM_07250; acetyl-CoA decarbonylase/synthase, CODH/ACS complex subunit gamma: CD630DERM_07260.
  D-Glyceraldehyde 3-phosphate <=> 3-Phospho-D-glycerate. D-Glyceraldehyde 3-phosphate + NADP+ + H2O <=> 3-Phospho-D-glycerate + NADPH + H+ (R01058, EC 1.2.1.9). Catalysed by glyceraldehyde-3-phosphate dehydrogenase (NADP+): gapN (CD630DERM_05800).
  Thiamin monophosphate <=> Thiamine. Thiamin monophosphate + H2O <=> Thiamine + Orthophosphate (R02135, EC 3.1.3.100). Catalysed by ribosome biogenesis GTPase / thiamine phosphate phosphatase: rsgA (CD630DERM_25760), CD630DERM_33680.
  Thiamine <=> Thiamin diphosphate. ATP + Thiamine <=> AMP + Thiamin diphosphate (R00619, EC 2.7.6.2). Catalysed by thiamine pyrophosphokinase: thiN (CD630DERM_25740).
  2-trans,6-trans-Farnesal <=> Farnesoic acid. 2-trans,6-trans-Farnesal + NAD+ + H2O <=> Farnesoic acid + NADH + H+ (R08146, EC 1.2.1.3). Catalysed by aldehyde dehydrogenase (NAD+): aldH.
  5,6-Dihydrouracil <=> 3-Ureidopropionate. 5,6-Dihydrouracil + H2O <=> 3-Ureidopropionate (R02269, EC 3.5.2.2). Catalysed by dihydropyrimidinase: CD630DERM_20830, CD630DERM_31780.
  (R)-5,6-Dihydrothymine <=> (R)-3-Ureidoisobutyrate. (R)-5,6-Dihydrothymine + H2O <=> (R)-3-Ureidoisobutyrate (R03055, EC 3.5.2.2). Catalysed by dihydropyrimidinase: CD630DERM_20830, CD630DERM_31780.
  Dethiobiotin <=> Biotin. Dethiobiotin + Sulfur donor + 2 S-Adenosyl-L-methionine + 2 e- + 2 H+ <=> Biotin + 2 L-Methionine + 2 5'-Deoxyadenosine (R01078, EC 2.8.1.6). Catalysed by biotin synthase: bioB (CD630DERM_02970), bioB1 (CD630DERM_21550).
  L-Threonine <=> 2-Oxobutanoate. L-Threonine <=> 2-Oxobutanoate + Ammonia (R00996, EC 4.3.1.19). Catalysed by threonine dehydratase: tdcB (CD630DERM_25140).
  Luteolin <=> Eriodictyol (R13069). Catalysed by flavone/flavonol reductase: CD630DERM_36370.
  Apigenin <=> Naringenin (R13066). Catalysed by flavone/flavonol reductase: CD630DERM_36370.
  Ammonia <=> L-Glutamine. ATP + L-Glutamate + Ammonia <=> ADP + Orthophosphate + L-Glutamine (R00253, EC 6.3.1.2). Catalysed by glutamine synthetase: glnA (CD630DERM_13430).
  Propanoyl-CoA <=> Propenoyl-CoA. Electron-transferring flavoprotein + Propanoyl-CoA <=> Reduced electron-transferring flavoprotein + Propenoyl-CoA (R04432, EC 1.3.8.1). Catalysed by butyryl-CoA dehydrogenase: bcd2.
  Ascorbate <=> L-Ascorbate 6-phosphate. Protein N(pi)-phospho-L-histidine + Ascorbate <=> Protein histidine + L-Ascorbate 6-phosphate (R07671, EC 2.7.1.194). Catalysed by ascorbate PTS system EIIB component: CD630DERM_25550, CD630DERM_36300; ascorbate PTS system EIIC component: CD630DERM_25530, CD630DERM_36290.
  L-Ribulose 5-phosphate <=> D-Xylulose 5-phosphate (R05850, EC 5.1.3.4). Catalysed by L-ribulose-5-phosphate 4-epimerase: CD630DERM_00450, araD (CD630DERM_22780).
  D-Altronate <=> 2-Dehydro-3-deoxy-D-gluconate. D-Altronate <=> 2-Dehydro-3-deoxy-D-gluconate + H2O (R01540, EC 4.2.1.7). Catalysed by altronate dehydratase small subunit: uxaA' (CD630DERM_28710), CD630DERM_30030; altronate dehydratase large subunit: uxaA (CD630DERM_28720), uxaA (CD630DERM_30020).
  L-Serine <=> Pyruvate. L-Serine <=> Pyruvate + Ammonia (R00220, EC 4.3.1.17, 4.3.1.19). Catalysed by L-serine dehydratase: sdaB (CD630DERM_32220); threonine dehydratase: tdcB.
  Decaprenol phosphate + UDP-N-acetyl-D-glucosamine <=> GlcNAc-pyrophosphoryldecaprenol. UDP-N-acetyl-D-glucosamine + Decaprenol phosphate <=> UMP + GlcNAc-pyrophosphoryldecaprenol (R12075, EC 2.7.8.35). Catalysed by UDP-GlcNAc:undecaprenyl-phosphate/decaprenyl-phosphate GlcNAc-1-phosphate transferase: CD630DERM_12180.
  S-Adenosyl-L-methionine <=> S-Adenosyl-L-homocysteine. S-Adenosyl-L-methionine + DNA cytosine <=> S-Adenosyl-L-homocysteine + 5-Methylcytosine in DNA (R04858, EC 2.1.1.37). Catalysed by DNA (cytosine-5)-methyltransferase 1: CD630DERM_09270, CD630DERM_31470.
  UMP <=> UDP. ATP + UMP <=> ADP + UDP (R00158, EC 2.7.4.22). Catalysed by uridylate kinase: pyrH (CD630DERM_21380).
  N4-Acetylaminobutanal <=> 4-Acetamidobutanoate. N4-Acetylaminobutanal + NAD+ + H2O <=> 4-Acetamidobutanoate + NADH + H+ (R05050, EC 1.2.1.3). Catalysed by aldehyde dehydrogenase (NAD+): aldH.
  D-Ribulose 5-phosphate <=> D-Arabinose 5-phosphate. D-Arabinose 5-phosphate <=> D-Ribulose 5-phosphate (R01530, EC 5.3.1.13). Catalysed by arabinose-5-phosphate isomerase: CD630DERM_30280.
  (S)-1-Pyrroline-5-carboxylate <=> L-Proline. L-Proline + NADP+ <=> (S)-1-Pyrroline-5-carboxylate + NADPH + H+ (R01251, EC 1.5.1.2). Catalysed by pyrroline-5-carboxylate reductase: proC (CD630DERM_14950), proC1 (CD630DERM_32810).
  Sulfite <=> Hydrogen sulfide. Hydrogen sulfide + 3 NADP+ + 3 H2O <=> Sulfite + 3 NADPH + 3 H+ (R00858, EC 1.8.1.2). Catalysed by anaerobic sulfite reductase subunit C: asrC (CD630DERM_22310); anaerobic sulfite reductase subunit A: asrA (CD630DERM_22330); anaerobic sulfite reductase subunit B: asrB (CD630DERM_22320).
  1-Acyl-sn-glycerol 3-phosphate <=> Phosphatidate. Phosphatidate + CoA <=> 1-Acyl-sn-glycerol 3-phosphate + Acyl-CoA (R02241, EC 2.3.1.51). Catalysed by 1-acyl-sn-glycerol-3-phosphate acyltransferase: CD630DERM_17230, CD630DERM_18170.
  Octanoyl-[acp] <=> [Glycine cleavage system H]-N6-octanoyl-L-lysine. Octanoyl-[acp] + Glycine cleavage system H <=> [Glycine cleavage system H]-N6-octanoyl-L-lysine + Acyl-carrier protein (R12428, EC 2.3.1.181). Catalysed by lipoyl(octanoyl) transferase: CD630DERM_07330.
  2,5-Dioxopentanoate <=> 2-Oxoglutarate. 2,5-Dioxopentanoate + NADP+ + H2O <=> 2-Oxoglutarate + NADPH + H+ (R00264, EC 1.2.1.3). Catalysed by aldehyde dehydrogenase (NAD+): aldH.
  (S)-1-Pyrroline-5-carboxylate <=> L-Proline. L-Proline + NAD+ <=> (S)-1-Pyrroline-5-carboxylate + NADH + H+ (R01248, EC 1.5.1.2). Catalysed by pyrroline-5-carboxylate reductase: proC, proC1.
  1,6-Anhydro-N-acetyl-beta-muramate <=> N-Acetylmuramic acid 6-phosphate. ATP + 1,6-Anhydro-N-acetyl-beta-muramate + H2O <=> ADP + N-Acetylmuramic acid 6-phosphate (R12755, EC 2.7.1.170). Catalysed by anhydro-N-acetylmuramic acid kinase: anmK (CD630DERM_30510).
  4-Aminobutanoate <=> Succinate semialdehyde. 4-Aminobutanoate + 2-Oxoglutarate <=> Succinate semialdehyde + L-Glutamate (R01648, EC 2.6.1.19). Catalysed by 4-aminobutyrate aminotransferase: gabT (CD630DERM_21580).
  Prephenate <=> L-Arogenate. Oxaloacetate + L-Arogenate <=> L-Aspartate + Prephenate (R01731, EC 2.6.1.57). Catalysed by aromatic-amino-acid transaminase: CD630DERM_23820.
  alpha-D-Glucose 6-phosphate <=> D-Glucose 1-phosphate. D-Glucose 1-phosphate <=> alpha-D-Glucose 6-phosphate (R00959, EC 5.4.2.2). Catalysed by phosphoglucomutase: pgm, pgmA.
  Phosphatidate <=> CDP-diacylglycerol. CTP + Phosphatidate <=> Diphosphate + CDP-diacylglycerol (R01799, EC 2.7.7.41). Catalysed by phosphatidate cytidylyltransferase: cdsA (CD630DERM_21350).
  L-Ornithine <=> D-Ornithine (R00672, EC 5.1.1.10, 5.1.1.12). Catalysed by ornithine racemase: orr (CD630DERM_04480); amino-acid racemase: racX, CD630DERM_22540.
  L-Arogenate <=> L-Phenylalanine. L-Arogenate <=> L-Phenylalanine + H2O + CO2 (R00691, EC 4.2.1.51). Catalysed by chorismate mutase / prephenate dehydratase: pheA.
  CO <=> Acetyl-CoA. Acetyl-CoA + Tetrahydrosarcinapterin <=> CoA + 5-Methyl-H4SPT + CO (R10219). Catalysed by acetyl-CoA decarbonylase/synthase, CODH/ACS complex subunit delta: CD630DERM_07250; acetyl-CoA decarbonylase/synthase, CODH/ACS complex subunit gamma: CD630DERM_07260.
  Nitrite <=> Ammonia. Ammonia + 2 H2O + 6 Oxidized ferredoxin <=> Nitrite + 6 Reduced ferredoxin + 6 H+ (R00790, EC 1.7.7.1). Catalysed by ferredoxin-nitrite reductase: CD630DERM_24310.
  UDP-N-acetyl-alpha-D-glucosamine <=> UDP-N-acetyl-D-mannosamine (R00420, EC 5.1.3.14). Catalysed by UDP-N-acetylglucosamine 2-epimerase (non-hydrolysing): mnaA (CD630DERM_10330).
  Ubiquinone + NADH + H+ => Ubiquinol + NAD+. Ubiquinone + NADH + H+ + 4 H+ <=> Ubiquinol + NAD+ + 4 H+ (R11945, EC 7.1.1.2). Catalysed by NADH-quinone oxidoreductase subunit E: CD630DERM_34050; NADH-quinone oxidoreductase subunit F: CD630DERM_34060; NADH-quinone oxidoreductase subunit G: CD630DERM_34070.
  D-Ribose 5-phosphate <=> 5-Phospho-alpha-D-ribose 1-diphosphate. ATP + D-Ribose 5-phosphate <=> AMP + 5-Phospho-alpha-D-ribose 1-diphosphate (R01049, EC 2.7.6.1). Catalysed by ribose-phosphate pyrophosphokinase: prs (CD630DERM_35140).
  2-Oxoadipate <=> Glutaryl-CoA. 2-Oxoadipate + CoA + NAD+ <=> Glutaryl-CoA + CO2 + NADH + H+ (R01933, EC 1.2.1.-). Catalysed by dihydrolipoyl dehydrogenase: acoL, CD630DERM_07230.
  Malonyl-[acyl-carrier protein] + Hexadecanoyl-[acp] <=> 3-Oxostearoyl-[acp]. Hexadecanoyl-[acp] + Malonyl-[acyl-carrier protein] <=> 3-Oxostearoyl-[acp] + Acyl-carrier protein + CO2 (R07762, EC 2.3.1.179). Catalysed by 3-oxoacyl-[acyl-carrier-protein] synthase II: fabF.
  3-Oxostearoyl-[acp] <=> (3R)-3-Hydroxyoctadecanoyl-[acyl-carrier protein]. 3-Oxostearoyl-[acp] + NADPH + H+ <=> (3R)-3-Hydroxyoctadecanoyl-[acyl-carrier protein] + NADP+ (R07763, EC 1.1.1.100). Catalysed by 3-oxoacyl-[acyl-carrier protein] reductase: fabG.
  (3R)-3-Hydroxyoctadecanoyl-[acyl-carrier protein] <=> (2E)-Octadecenoyl-[acp]. (3R)-3-Hydroxyoctadecanoyl-[acyl-carrier protein] <=> (2E)-Octadecenoyl-[acp] + H2O (R07764, EC 2.3.1.-, 4.2.1.-). Catalysed by 3-hydroxyacyl-[acyl-carrier-protein] dehydratase: fabZ.
  (2E)-Octadecenoyl-[acp] <=> Octadecanoyl-[acyl-carrier protein]. (2E)-Octadecenoyl-[acp] + NADH + H+ <=> Octadecanoyl-[acyl-carrier protein] + NAD+ (R07765, EC 1.3.1.9). Catalysed by enoyl-[acyl-carrier protein] reductase II: fabK.
  Octanoic acid <=> [Lipoyl-carrier protein E2]-N6-octanoyl-L-lysine. ATP + Octanoic acid + Lipoyl-carrier protein E2 <=> [Lipoyl-carrier protein E2]-N6-octanoyl-L-lysine + AMP + Diphosphate (R12429, EC 6.3.1.20). Catalysed by lipoate---protein ligase: CD630DERM_00460, lplA (CD630DERM_16540).
  CoA <=> Acyl-carrier protein. CoA + Apo-[acyl-carrier protein] <=> Adenosine 3',5'-bisphosphate + Acyl-carrier protein (R01625, EC 2.7.8.7). Catalysed by holo-[acyl-carrier protein] synthase: acpS (CD630DERM_34660).
  Butanoyl-CoA <=> Acetoacetyl-CoA. Butanoyl-CoA + Acetoacetate <=> Butanoic acid + Acetoacetyl-CoA (R01365, EC 2.8.3.9). Catalysed by acetate CoA/acetoacetate CoA-transferase alpha subunit: scoA (CD630DERM_26770); acetate CoA/acetoacetate CoA-transferase beta subunit: scoB (CD630DERM_26780).
  Acetoacetyl-CoA <=> Acetoacetate. Acetoacetyl-CoA + Acetate <=> Acetoacetate + Acetyl-CoA (R01359, EC 2.8.3.8). Catalysed by acetate CoA/acetoacetate CoA-transferase alpha subunit: scoA; acetate CoA/acetoacetate CoA-transferase beta subunit: scoB.
  Acetoacetyl-CoA <=> (S)-3-Hydroxybutanoyl-CoA. (S)-3-Hydroxybutanoyl-CoA + NADP+ <=> Acetoacetyl-CoA + NADPH + H+ (R01976, EC 1.1.1.157). Catalysed by 3-hydroxybutyryl-CoA dehydrogenase: hbd.
  3-Oxopropanoate <=> beta-Alanine. beta-Alanine + 2-Oxoglutarate <=> 3-Oxopropanoate + L-Glutamate (R00908, EC 2.6.1.19). Catalysed by 4-aminobutyrate aminotransferase: gabT.
  Propenoyl-CoA <=> Propanoyl-CoA. Propanoyl-CoA + NAD+ <=> Propenoyl-CoA + NADH + H+ (R10161, EC 1.3.1.95). Catalysed by acrylyl-CoA reductase (NADH): CD630DERM_08030.
  Propanoyl-CoA <=> Propanoyl phosphate. Propanoyl-CoA + Orthophosphate <=> Propanoyl phosphate + CoA (R00921, EC 2.3.1.8). Catalysed by putative phosphotransacetylase: CD630DERM_19200, CD630DERM_26830.
  L-Glutamate <=> L-Glutamine. L-Glutamine + H2O <=> L-Glutamate + Ammonia (R00256, EC 3.5.1.2, 6.3.5.5). Catalysed by glutaminase: glsA (CD630DERM_05580); carbamoyl-phosphate synthase large subunit: carB1, carB2; carbamoyl-phosphate synthase small subunit: carA, carA1.
  2-Oxoglutaramate <=> 2-Oxoglutarate. 2-Oxoglutaramate + H2O <=> 2-Oxoglutarate + Ammonia (R00269, EC 3.5.1.3). Catalysed by omega-amidase: CD630DERM_04870, CD630DERM_27370.
  L-Glutamate <=> D-Glutamate (R00260, EC 5.1.1.3). Catalysed by glutamate racemase: murI (CD630DERM_35620).
  2-Oxoglutarate <=> L-Glutamate. 2 L-Glutamate + NADP+ <=> L-Glutamine + 2-Oxoglutarate + NADPH + H+ (R00114, EC 1.4.1.13). Catalysed by glutamate synthase (NADPH) small chain: aspB1.
  2-Oxoglutarate <=> L-Glutamate. L-Glutamate + NAD+ + H2O <=> 2-Oxoglutarate + Ammonia + NADH + H+ (R00243, EC 1.4.1.2). Catalysed by glutamate dehydrogenase: gluD (CD630DERM_01790).
  (4R)-4-Hydroxy-2-oxoglutarate <=> L-erythro-4-Hydroxyglutamate. L-erythro-4-Hydroxyglutamate + 2-Oxoglutarate <=> (4R)-4-Hydroxy-2-oxoglutarate + L-Glutamate (R05052, EC 2.6.1.1). Catalysed by aspartate aminotransferase: aspC, aspB; aspartate aminotransferase: CD630DERM_28280.
  Pyridoxine <=> Pyridoxine phosphate. ATP + Pyridoxine <=> ADP + Pyridoxine phosphate (R01909, EC 2.7.1.35). Catalysed by pyridoxine kinase: CD630DERM_13530.
  Glycine <=> L-Threonine. L-Threonine <=> Glycine + Acetaldehyde (R00751, EC 4.1.2.48). Catalysed by threonine aldolase: ltaE (CD630DERM_25910).
  Ammonia <=> Hydroxylamine. Ammonia + NAD+ + H2O <=> Hydroxylamine + NADH + H+ (R00143, EC 1.7.99.1). Catalysed by hydroxylamine reductase: hcp (CD630DERM_21680).
  alpha-Aminopropiononitrile <=> Alanine. alpha-Aminopropiononitrile + 2 H2O <=> Alanine + Ammonia (R03542, EC 3.5.5.1). Catalysed by nitrilase: CD630DERM_28420.
  gamma-Amino-gamma-cyanobutanoate <=> Glutamate. gamma-Amino-gamma-cyanobutanoate + 2 H2O <=> Glutamate + Ammonia (R01887, EC 3.5.5.1). Catalysed by nitrilase: CD630DERM_28420.
  Acetate <=> Acetyl-CoA. ATP + Acetate + CoA <=> ADP + Acetyl-CoA + Orthophosphate (R00229, EC 6.2.1.13). Catalysed by acetate---CoA ligase (ADP-forming): CD630DERM_21960.
  Acetaldehyde <=> Acetate. Acetaldehyde + NAD+ + H2O <=> Acetate + NADH + H+ (R00710, EC 1.2.1.3). Catalysed by aldehyde dehydrogenase (NAD+): aldH.
  Acetaldehyde <=> Phosphonoacetaldehyde. Phosphonoacetaldehyde + H2O <=> Acetaldehyde + Orthophosphate (R00747, EC 3.11.1.1). Catalysed by phosphonoacetaldehyde hydrolase: phnXW (CD630DERM_28490).
  Methylphosphonate <=> alpha-D-Ribose 1-methylphosphonate 5-triphosphate. ATP + Methylphosphonate <=> alpha-D-Ribose 1-methylphosphonate 5-triphosphate + Adenine (R10185, EC 2.7.8.37). Catalysed by alpha-D-ribose 1-methylphosphonate 5-triphosphate synthase subunit PhnL: phnL (CD630DERM_35330); alpha-D-ribose 1-methylphosphonate 5-triphosphate synthase subunit PhnI: phnI (CD630DERM_35360); alpha-D-ribose 1-methylphosphonate 5-triphosphate synthase subunit PhnH: phnH (CD630DERM_35370); alpha-D-ribose 1-methylphosphonate 5-triphosphate synthase subunit PhnG: phnG (CD630DERM_35380).
  alpha-D-Ribose 1-methylphosphonate 5-triphosphate <=> alpha-D-Ribose 1-methylphosphonate 5-phosphate. alpha-D-Ribose 1-methylphosphonate 5-triphosphate + H2O <=> alpha-D-Ribose 1-methylphosphonate 5-phosphate + Diphosphate (R10186, EC 3.6.1.63). Catalysed by alpha-D-ribose 1-methylphosphonate 5-triphosphate diphosphatase: phnM (CD630DERM_35320).
  alpha-D-Ribose 1-methylphosphonate 5-phosphate <=> alpha-D-Ribose 1,2-cyclic phosphate 5-phosphate. alpha-D-Ribose 1-methylphosphonate 5-phosphate + S-Adenosyl-L-methionine + Reduced acceptor <=> alpha-D-Ribose 1,2-cyclic phosphate 5-phosphate + Methane + L-Methionine + 5'-Deoxyadenosine + Acceptor (R10204, EC 4.7.1.1). Catalysed by alpha-D-ribose 1-methylphosphonate 5-phosphate C-P lyase: phnJ (CD630DERM_35350).
  alpha-D-Ribose 1,2-cyclic phosphate 5-phosphate <=> D-Ribose 1,5-bisphosphate. alpha-D-Ribose 1,2-cyclic phosphate 5-phosphate + H2O <=> D-Ribose 1,5-bisphosphate (R10205, EC 3.1.4.55). Catalysed by phosphoribosyl 1,2-cyclic phosphate phosphodiesterase: CD630DERM_06920.
  (S)-Lactate <=> (R)-Lactate (R01450, EC 5.1.2.1). Catalysed by lactate racemase: CD630DERM_11700.
  Pyruvate <=> Acetyl-CoA. Acetyl-CoA + Formate <=> CoA + Pyruvate (R00212, EC 2.3.1.54). Catalysed by formate C-acetyltransferase: plfB (CD630DERM_07590).
  Pyruvate <=> (S)-Lactate. (S)-Lactate + NAD+ <=> Pyruvate + NADH + H+ (R00703, EC 1.1.1.27). Catalysed by L-lactate dehydrogenase: ldh (CD630DERM_21640).
  Pyruvate <=> (R)-Lactate. (R)-Lactate + NAD+ <=> Pyruvate + NADH + H+ (R00704, EC 1.1.1.28). Catalysed by D-lactate dehydrogenase: ldhA (CD630DERM_03940).
  Pyruvate <=> L-Cysteine. L-Cysteine + H2O <=> Hydrogen sulfide + Pyruvate + Ammonia (R00782, EC 4.4.1.13). Catalysed by cysteine-S-conjugate beta-lyase: CD630DERM_24840, CD630DERM_26960, CD630DERM_27330, malY, CD630DERM_34410.
  L-Cystine <=> Thiocysteine. L-Cystine + H2O <=> Pyruvate + Ammonia + Thiocysteine (R02408, EC 4.4.1.13). Catalysed by cysteine-S-conjugate beta-lyase: CD630DERM_24840, CD630DERM_26960, CD630DERM_27330, malY, CD630DERM_34410.
  L-Cysteate <=> 3-Sulfopyruvate. L-Cysteate + 2-Oxoglutarate <=> 3-Sulfopyruvate + L-Glutamate (R02433, EC 2.6.1.1). Catalysed by aspartate aminotransferase: aspC, aspB; aspartate aminotransferase: CD630DERM_28280.
  D-Alanine <=> D-Alanyl-D-alanine. ATP + 2 D-Alanine <=> ADP + Orthophosphate + D-Alanyl-D-alanine (R01150, EC 6.3.2.4). Catalysed by D-alanine-D-alanine ligase: ddl (CD630DERM_14080).
  D-Alanine <=> O-D-Alanyl-poly(ribitol phosphate). ATP + D-Alanine + Poly(ribitol phosphate) <=> AMP + Diphosphate + O-D-Alanyl-poly(ribitol phosphate) (R02718, EC 6.1.1.13). Catalysed by D-alanine--poly(phosphoribitol) ligase subunit 1: dltA (CD630DERM_28530); D-alanine--poly(phosphoribitol) ligase subunit 2: dltC (CD630DERM_28510).
  Pyruvate <=> Mercaptopyruvate. Mercaptopyruvate + Thioredoxin <=> Hydrogen sulfide + Pyruvate + Thioredoxin disulfide (R03105, EC 2.8.1.2). Catalysed by thiosulfate/3-mercaptopyruvate sulfurtransferase: sseA (CD630DERM_15350).
  L-Cysteine <=> D-Cysteine (R00903, EC 5.1.1.10). Catalysed by amino-acid racemase: racX, CD630DERM_22540.
  3-Sulfinylpyruvate <=> 3-Sulfino-L-alanine. 3-Sulfino-L-alanine + 2-Oxoglutarate <=> 3-Sulfinylpyruvate + L-Glutamate (R02619, EC 2.6.1.1). Catalysed by aspartate aminotransferase: aspC, aspB; aspartate aminotransferase: CD630DERM_28280.
  3-Sulfino-L-alanine <=> Sulfur dioxide. 3-Sulfino-L-alanine <=> L-Alanine + Sulfur dioxide (R00863, EC 4.1.1.12). Catalysed by aspartate 4-decarboxylase: CD630DERM_25150.
  L-Cysteine + [Enzyme]-cysteine <=> [Enzyme]-S-sulfanylcysteine. [Enzyme]-cysteine + L-Cysteine <=> [Enzyme]-S-sulfanylcysteine + L-Alanine (R07460, EC 2.8.1.7). Catalysed by cysteine desulfurase: iscS1 (CD630DERM_07530), iscS2 (CD630DERM_12790).
  Pyruvate <=> (R)-Lactate. (R)-Lactate + 2 NAD+ + 2 Reduced ferredoxin <=> Pyruvate + 2 NADH + 2 Oxidized ferredoxin (R13049, EC 1.1.1.436). Catalysed by lactate dehydrogenase (NAD+,ferredoxin) subunit LctD: CD630DERM_11730; lactate dehydrogenase (NAD+,ferredoxin) subunit LctC: etfA4 (CD630DERM_11720); lactate dehydrogenase (NAD+,ferredoxin) subunit LctB: etfB4 (CD630DERM_11710).
  Pyruvate <=> (S)-Lactate. (S)-Lactate + 2 NAD+ + 2 Reduced ferredoxin <=> Pyruvate + 2 NADH + 2 Oxidized ferredoxin (R13050, EC 1.1.1.436). Catalysed by lactate dehydrogenase (NAD+,ferredoxin) subunit LctD: CD630DERM_11730; lactate dehydrogenase (NAD+,ferredoxin) subunit LctC: etfA4; lactate dehydrogenase (NAD+,ferredoxin) subunit LctB: etfB4.
  Mercaptopyruvate <=> L-Cysteine. L-Cysteine + 2-Oxoglutarate <=> Mercaptopyruvate + Glutamate (R00896, EC 2.6.1.1). Catalysed by aspartate aminotransferase: aspC, aspB; aspartate aminotransferase: CD630DERM_28280.
  Phosphoenolpyruvate <=> Pyruvate. Nucleoside triphosphate + Pyruvate <=> NDP + Phosphoenolpyruvate (R02320, EC 2.7.1.40). Catalysed by pyruvate kinase: pyk.
  Oxaloacetate <=> L-Aspartate. L-Aspartate + H2O + Oxygen <=> Oxaloacetate + Ammonia + Hydrogen peroxide (R00357, EC 1.4.3.16). Catalysed by L-aspartate oxidase: nadB.
  L-Threonine <=> L-Threonine O-3-phosphate. L-Threonine + ATP <=> L-Threonine O-3-phosphate + ADP (R06531, EC 2.7.1.177). Catalysed by L-threonine kinase: CD630DERM_34310.
  L-Threonine O-3-phosphate <=> D-1-Aminopropan-2-ol O-phosphate. L-Threonine O-3-phosphate <=> D-1-Aminopropan-2-ol O-phosphate + CO2 (R06530, EC 4.1.1.81). Catalysed by threonine-phosphate decarboxylase: CD630DERM_26920, cobD (CD630DERM_34320).
  2-Oxoglutarate <=> Succinyl-CoA. 2-Oxoglutarate + CoA + NAD+ <=> Succinyl-CoA + CO2 + NADH + H+ (R08549, EC 1.2.1.105). Catalysed by dihydrolipoyl dehydrogenase: acoL, CD630DERM_07230.
  D-Glutamate <=> D-Glutamine. D-Glutamine + H2O <=> D-Glutamate + Ammonia (R01579, EC 3.5.1.2). Catalysed by glutaminase: glsA.
  L-Glutamine <=> D-Glutamine (R00579, EC 5.1.1.10). Catalysed by amino-acid racemase: racX, CD630DERM_22540.
  5'-Methylthioadenosine <=> 5'-S-Methyl-5'-thioinosine. 5'-Methylthioadenosine + H2O <=> 5'-S-Methyl-5'-thioinosine + Ammonia (R09660, EC 3.5.4.31). Catalysed by 5-methylthioadenosine/S-adenosylhomocysteine deaminase: CD630DERM_20820, CD630DERM_20890, CD630DERM_27050.
  4-Hydroxybutanoic acid <=> Succinate semialdehyde. 4-Hydroxybutanoic acid + NAD+ <=> Succinate semialdehyde + NADH + H+ (R01644, EC 1.1.1.61). Catalysed by 4-hydroxybutyrate dehydrogenase: 4hbD (CD630DERM_23380).
  4-Hydroxybutanoic acid <=> 4-Hydroxybutyryl-CoA. 4-Hydroxybutanoic acid + Acetyl-CoA <=> 4-Hydroxybutyryl-CoA + Acetate (R05336, EC 2.8.3.-). Catalysed by 4-hydroxybutyrate CoA-transferase: cat2 (CD630DERM_23390).
  2-Methylpropanoyl-CoA <=> 2-Methylprop-2-enoyl-CoA. 2-Methylpropanoyl-CoA + Acceptor <=> 2-Methylprop-2-enoyl-CoA + Reduced acceptor (R02661, EC 1.3.8.1). Catalysed by butyryl-CoA dehydrogenase: bcd2.
  (S)-Methylmalonate semialdehyde <=> Methylmalonate. (S)-Methylmalonate semialdehyde + NAD+ + H2O <=> Methylmalonate + NADH + H+ (R03869, EC 1.2.1.3). Catalysed by aldehyde dehydrogenase (NAD+): aldH.
  L-Phenylalanine <=> N-Acetyl-L-phenylalanine. Acetyl-CoA + L-Phenylalanine <=> CoA + N-Acetyl-L-phenylalanine (R00693, EC 2.3.1.53). Catalysed by L-phenylalanine/L-methionine N-acetyltransferase: CD630DERM_21250.
  (S)-4-Hydroxymandelate <=> 4-Hydroxyphenylglyoxylate. (S)-4-Hydroxymandelate + Oxygen <=> 4-Hydroxyphenylglyoxylate + Hydrogen peroxide (R06633, EC 1.1.3.46). Catalysed by 4-hydroxymandelate oxidase: CD630DERM_12630, CD630DERM_23870.
  Dihydrokaempferol <=> Maesopsin (R13084). Catalysed by chalcone isomerase: CD630DERM_36350.
  Taxifolin <=> Quercetin. Quercetin <=> Taxifolin (R13067). Catalysed by flavone/flavonol reductase: CD630DERM_36370.
  Taxifolin <=> Alphitonin (R13083). Catalysed by chalcone isomerase: CD630DERM_36350.
  Glycerone phosphate <=> Methylglyoxal. Glycerone phosphate <=> Methylglyoxal + Orthophosphate (R01016, EC 4.2.3.3). Catalysed by methylglyoxal synthase: mgsA (CD630DERM_11530).
  D-Fructose 6-phosphate <=> D-Fructose 1,6-bisphosphate. Diphosphate + D-Fructose 6-phosphate <=> Orthophosphate + D-Fructose 1,6-bisphosphate (R00764, EC 2.7.1.90). Catalysed by ATP-dependent phosphofructokinase / diphosphate-dependent phosphofructokinase: CD630DERM_31100.
  GTP <=> Guanosine 3'-diphosphate 5'-triphosphate. ATP + GTP <=> AMP + Guanosine 3'-diphosphate 5'-triphosphate (R00429, EC 2.7.6.5). Catalysed by GTP diphosphokinase / guanosine-3',5'-bis(diphosphate) 3'-diphosphatase: relA (CD630DERM_27440); GTP pyrophosphokinase: CD630DERM_03450.
